One subsystem of Model Exported from COBRA Toolbox (emilpaulitz/PCM), a genome-scale metabolic model of an organism or community that the file does not name: 6 reactions and 1 gene.

1. L-Leucine:2-oxoglutarate aminotransferase, EC 2.6.1.42
   alpha-Ketoglutarate, 2-Oxoglutarate + L-Leucine + 0.0861593 prot_G00752 → Glutamate + 4-Methyl-2-oxopentanoate  (chloroplast)
   Genes: ATAre_1_3G44870
   Rhea 18321, 18322; KEGG R01090; MetaNetX MNXR192685

2. L-Leucine:2-oxoglutarate aminotransferase (reversible), EC 2.6.1.42
   Glutamate + 4-Methyl-2-oxopentanoate + 0.148933 prot_G00752 → alpha-Ketoglutarate, 2-Oxoglutarate + L-Leucine  (chloroplast)
   Genes: ATAre_1_3G44870
   Rhea 18321, 18322; KEGG R01090; MetaNetX MNXR192685

3. L-Valine:2-oxoglutarate aminotransferase, EC 2.6.1.42
   alpha-Ketoglutarate, 2-Oxoglutarate + L-Valine + 0.0847584 prot_G00752 → Glutamate + 3-Methyl-2-oxobutanoate  (chloroplast)
   Genes: ATAre_1_3G44870
   Rhea 24813, 24814; KEGG R01214; MetaNetX MNXR96230

4. L-Valine:2-oxoglutarate aminotransferase (reversible), EC 2.6.1.42
   Glutamate + 3-Methyl-2-oxobutanoate + 0.0599154 prot_G00752 → alpha-Ketoglutarate, 2-Oxoglutarate + L-Valine  (chloroplast)
   Genes: ATAre_1_3G44870
   Rhea 24813, 24814; KEGG R01214; MetaNetX MNXR96230

5. L-Isoleucine:2-oxoglutarate aminotransferase, EC 2.6.1.42
   alpha-Ketoglutarate, 2-Oxoglutarate + H+, proton + L-Isoleucine + 0.0599154 prot_G00752 → Glutamate + (S)-3-Methyl-2-oxopentanoic acid  (chloroplast)
   Genes: ATAre_1_3G44870
   Rhea 24801, 24802; KEGG R02199; MetaNetX MNXR198610

6. L-Isoleucine:2-oxoglutarate aminotransferase (reversible), EC 2.6.1.42
   Glutamate + (S)-3-Methyl-2-oxopentanoic acid + 0.0599154 prot_G00752 → alpha-Ketoglutarate, 2-Oxoglutarate + H+, proton + L-Isoleucine  (chloroplast)
   Genes: ATAre_1_3G44870
   Rhea 24801, 24802; KEGG R02199; MetaNetX MNXR198610

Subsystem: Glucosinolate biosynthesis